# Biosynthesis of secondary metabolites - Runella slithyformis (part 2 of 3)
KEGG pathway rsi01110
Organism: Runella slithyformis (Prokaryotes > Bacteria > Bacteroidota > Runella)
Projected from a reference pathway through KEGG orthologs, so not all of it need apply to this organism.

Shikimate pathway, phosphoenolpyruvate + erythrose-4P => chorismate (module M00022, partly present)
(2) 2-Dehydro-3-deoxy-D-arabino-heptonate 7-phosphate <=> 3-Dehydroquinate. 2-Dehydro-3-deoxy-D-arabino-heptonate 7-phosphate <=> 3-Dehydroquinate + Orthophosphate (R03083, EC 4.2.3.4). Catalysed by 3-dehydroquinate synthase: Runsl_2393, Runsl_4526.
(3) 3-Dehydroquinate <=> 3-Dehydroshikimate. 3-Dehydroquinate <=> 3-Dehydroshikimate + H2O (R03084, EC 4.2.1.10). Catalysed by 3-dehydroquinate dehydratase II: Runsl_5625.
(4) 3-Dehydroshikimate <=> Shikimate. Reaction R02413. No gene is listed for this step.
(5) Shikimate <=> Shikimate 3-phosphate. ATP + Shikimate <=> ADP + Shikimate 3-phosphate (R02412, EC 2.7.1.71). Catalysed by shikimate kinase: Runsl_5418.
(6) Shikimate 3-phosphate <=> 5-O-(1-Carboxyvinyl)-3-phosphoshikimate. Phosphoenolpyruvate + Shikimate 3-phosphate <=> Orthophosphate + 5-O-(1-Carboxyvinyl)-3-phosphoshikimate (R03460, EC 2.5.1.19). Catalysed by 3-phosphoshikimate 1-carboxyvinyltransferase: Runsl_2658.
(7) 5-O-(1-Carboxyvinyl)-3-phosphoshikimate <=> Chorismate. 5-O-(1-Carboxyvinyl)-3-phosphoshikimate <=> Chorismate + Orthophosphate (R01714, EC 4.2.3.5). Catalysed by chorismate synthase: Runsl_1435.

Glyoxylate cycle (module M00012, partly present)
(1) Acetyl-CoA + Oxaloacetate <=> Citrate. Citrate + CoA <=> Acetyl-CoA + H2O + Oxaloacetate (R00351, EC 2.3.3.1). Catalysed by citrate synthase: Runsl_5576.
(2) Citrate <=> cis-Aconitate. Citrate <=> cis-Aconitate + H2O (R01325, EC 4.2.1.3). Catalysed by aconitate hydratase: Runsl_4946.
(3) cis-Aconitate <=> Isocitrate. Isocitrate <=> cis-Aconitate + H2O (R01900, EC 4.2.1.3). Catalysed by aconitate hydratase: Runsl_4946.
(4) Isocitrate <=> Glyoxylate. Reaction R00479. No gene is listed for this step.
(5) Acetyl-CoA + Glyoxylate => (S)-Malate. Reaction R00472 or R00473 then R10612. No gene is listed for this step.
(6) (S)-Malate <=> Oxaloacetate. (S)-Malate + NAD+ <=> Oxaloacetate + NADH + H+ (R00342, EC 1.1.1.37). Catalysed by malate dehydrogenase: Runsl_1624.

Pantothenate biosynthesis, valine/L-aspartate => pantothenate (module M00119, partly present)
(1) L-Valine <=> 3-Methyl-2-oxobutanoic acid. Reaction R01214 (Runsl_2120, Runsl_3138), as in step 5 of module M00019.
(2) 3-Methyl-2-oxobutanoic acid <=> 2-Dehydropantoate. 5,10-Methylenetetrahydrofolate + 3-Methyl-2-oxobutanoic acid + H2O <=> Tetrahydrofolate + 2-Dehydropantoate (R01226, EC 2.1.2.11). Catalysed by 3-methyl-2-oxobutanoate hydroxymethyltransferase: Runsl_0817.
(3) 2-Dehydropantoate <=> (R)-Pantoate. Reaction R02472. No gene is listed for this step.
(4) New starting compound: L-Aspartate <=> beta-Alanine. L-Aspartate <=> beta-Alanine + CO2 (R00489, EC 4.1.1.11). Catalysed by aspartate 1-decarboxylase: Runsl_0917.
(5) (R)-Pantoate + beta-Alanine <=> Pantothenate. ATP + (R)-Pantoate + beta-Alanine <=> AMP + Diphosphate + Pantothenate (R02473, EC 6.3.2.1). Catalysed by pantoate--beta-alanine ligase: Runsl_0916.

Ornithine-ammonia cycle (module M00978, partly present)
(1) Ammonia <=> L-Glutamine. ATP + L-Glutamate + Ammonia <=> ADP + Orthophosphate + L-Glutamine (R00253, EC 6.3.1.2). Catalysed by glutamine synthetase: Runsl_1927, Runsl_2869, Runsl_4158.
(2) L-Glutamine <=> Carbamoyl phosphate. 2 ATP + L-Glutamine + HCO3- + H2O <=> 2 ADP + Orthophosphate + L-Glutamate + Carbamoyl phosphate (R00575, EC 6.3.5.5). Catalysed by carbamoyl-phosphate synthase large subunit: Runsl_4437; carbamoyl-phosphate synthase small subunit: Runsl_1672.
(3) Carbamoyl phosphate <=> L-Citrulline. Reaction R01398. No gene is listed for this step.
(4) L-Citrulline <=> N-(L-Arginino)succinate. ATP + L-Citrulline + L-Aspartate <=> AMP + Diphosphate + N-(L-Arginino)succinate (R01954, EC 6.3.4.5). Catalysed by argininosuccinate synthase: Runsl_0185.
(5) N-(L-Arginino)succinate <=> L-Arginine. N-(L-Arginino)succinate <=> Fumarate + L-Arginine (R01086, EC 4.3.2.1). Catalysed by argininosuccinate lyase: Runsl_1877.
(6) L-Arginine <=> CO2 + Ammonia. Reaction R13308. No gene is listed for this step.

Phenylalanine biosynthesis, chorismate => phenylpyruvate => phenylalanine (module M00024, partly present)
(1) Chorismate <=> Prephenate (R01715, EC 5.4.99.5). Catalysed by chorismate mutase: Runsl_1932; chorismate mutase / prephenate dehydratase: Runsl_3878.
(2) Prephenate <=> Phenylpyruvate. Prephenate <=> Phenylpyruvate + H2O + CO2 (R01373, EC 4.2.1.51). Catalysed by chorismate mutase / prephenate dehydratase: Runsl_3878.
(3) Phenylpyruvate <=> L-Phenylalanine. L-Phenylalanine + 2-Oxoglutarate <=> Phenylpyruvate + L-Glutamate (R00694, EC 2.6.1.1, 2.6.1.9). Catalysed by aspartate aminotransferase: Runsl_5113; histidinol-phosphate aminotransferase: Runsl_2823, Runsl_3814, Runsl_4880, Runsl_4883.

C10-C20 isoprenoid biosynthesis, bacteria (module M00364, partly present)
(1) Dimethylallyl diphosphate + Isopentenyl diphosphate <=> Geranyl diphosphate. Dimethylallyl diphosphate + Isopentenyl diphosphate <=> Diphosphate + Geranyl diphosphate (R01658, EC 2.5.1.1). Catalysed by geranylgeranyl diphosphate synthase, type II: Runsl_2900.
(2) Geranyl diphosphate + Isopentenyl diphosphate <=> trans,trans-Farnesyl diphosphate. Geranyl diphosphate + Isopentenyl diphosphate <=> Diphosphate + trans,trans-Farnesyl diphosphate (R02003, EC 2.5.1.10). Catalysed by geranylgeranyl diphosphate synthase, type II: Runsl_2900.
(3) trans,trans-Farnesyl diphosphate + Isopentenyl diphosphate <=> Geranylgeranyl diphosphate. trans,trans-Farnesyl diphosphate + Isopentenyl diphosphate <=> Diphosphate + Geranylgeranyl diphosphate (R02061, EC 2.5.1.29). Catalysed by geranylgeranyl diphosphate synthase, type II: Runsl_2900.

Lutein biosynthesis, plants, lycopene => lutein (module M01040, partly present)
(1) Lycopene <=> delta-Carotene. Reaction R06963. No gene is listed for this step.
(2) delta-Carotene <=> alpha-Carotene (R06962, EC 5.5.1.19). Catalysed by lycopene beta-cyclase: Runsl_0235, Runsl_4034.
(3) alpha-Carotene <=> Zeinoxanthin. alpha-Carotene + 2 Reduced ferredoxin + H+ + Oxygen <=> Zeinoxanthin + 2 Oxidized ferredoxin + H2O (R07530, EC 1.14.15.24). Catalysed by beta-carotene 3-hydroxylase: Runsl_1382.
(4) Zeinoxanthin <=> Lutein. Reaction R07531. No gene is listed for this step.

Further reactions
Delta7-Avenasterol <=> 5-Dehydroavenasterol. Delta7-Avenasterol + 2 Ferrocytochrome b5 + Oxygen + 2 H+ <=> 5-Dehydroavenasterol + 2 Ferricytochrome b5 + 2 H2O (R07486, EC 1.14.19.20). Catalysed by Delta7-sterol 5-desaturase: Runsl_3742.
Episterol <=> 5-Dehydroepisterol. Episterol + 2 Ferrocytochrome b5 + Oxygen + 2 H+ <=> 5-Dehydroepisterol + 2 Ferricytochrome b5 + 2 H2O (R07491, EC 1.14.19.20). Catalysed by Delta7-sterol 5-desaturase: Runsl_3742.
OPC8-CoA <=> trans-2-Enoyl-OPC8-CoA. OPC8-CoA + FAD <=> trans-2-Enoyl-OPC8-CoA + FADH2 (R07888, EC 1.3.3.6). Catalysed by acyl-CoA oxidase: Runsl_2262.
3-Oxo-OPC8-CoA <=> OPC6-CoA. OPC6-CoA + Acetyl-CoA <=> CoA + 3-Oxo-OPC8-CoA (R07891, EC 2.3.1.16). Catalysed by acetyl-CoA acyltransferase: Runsl_0602.
OPC6-CoA <=> trans-2-Enoyl-OPC6-CoA. OPC6-CoA + FAD <=> trans-2-Enoyl-OPC6-CoA + FADH2 (R07892, EC 1.3.3.6). Catalysed by acyl-CoA oxidase: Runsl_2262.
3-Oxo-OPC6-CoA <=> OPC4-CoA. OPC4-CoA + Acetyl-CoA <=> CoA + 3-Oxo-OPC6-CoA (R07895, EC 2.3.1.16). Catalysed by acetyl-CoA acyltransferase: Runsl_0602.
OPC4-CoA <=> trans-2-Enoyl-OPC4-CoA. OPC4-CoA + FAD <=> trans-2-Enoyl-OPC4-CoA + FADH2 (R07896, EC 1.3.3.6). Catalysed by acyl-CoA oxidase: Runsl_2262.
3-Oxo-OPC4-CoA <=> (+)-7-Isojasmonic acid CoA. (+)-7-Isojasmonic acid CoA + Acetyl-CoA <=> CoA + 3-Oxo-OPC4-CoA (R07899, EC 2.3.1.16). Catalysed by acetyl-CoA acyltransferase: Runsl_0602.
Acetyl-CoA <=> Acetoacetyl-CoA. 2 Acetyl-CoA <=> CoA + Acetoacetyl-CoA (R00238, EC 2.3.1.16, 2.3.1.9). Catalysed by acetyl-CoA C-acetyltransferase: Runsl_1649, Runsl_5518; acetyl-CoA acyltransferase: Runsl_0602.
5-Methylphenazine-1-carboxylate <=> Pyocyanine. 5-Methylphenazine-1-carboxylate + NADH + Oxygen <=> Pyocyanine + NAD+ + CO2 + H2O (R11346, EC 1.14.13.218). Catalysed by 5-methylphenazine-1-carboxylate 1-monooxygenase: Runsl_0519.
Glycine <=> L-Serine. 5,10-Methylenetetrahydrofolate + Glycine + H2O <=> Tetrahydrofolate + L-Serine (R00945, EC 2.1.2.1). Catalysed by glycine hydroxymethyltransferase: Runsl_1492.
Glycine <=> Ammonia. Glycine + Tetrahydrofolate + NAD+ <=> 5,10-Methylenetetrahydrofolate + Ammonia + CO2 + NADH + H+ (R01221, EC 1.4.1.27). Catalysed by glycine cleavage system P protein (glycine dehydrogenase): Runsl_1398; dihydrolipoyl dehydrogenase: Runsl_1146, Runsl_3005; glycine cleavage system T protein (aminomethyltransferase): Runsl_2299; glycine cleavage system H protein: Runsl_1786.
2-Methoxy-6-all-trans-polyprenyl-1,4-benzoquinol <=> 5-Methoxy-2-methyl-3-(all-trans-polyprenyl)benzene-1,4-diol. S-Adenosyl-L-methionine + 2-Methoxy-6-all-trans-polyprenyl-1,4-benzoquinol <=> S-Adenosyl-L-homocysteine + 5-Methoxy-2-methyl-3-(all-trans-polyprenyl)benzene-1,4-diol (R09737, EC 2.1.1.201). Catalysed by demethylmenaquinone methyltransferase / 2-methoxy-6-polyprenyl-1,4-benzoquinol methylase: Runsl_1723.
D-Mannose 6-phosphate <=> D-Mannose 1-phosphate (R01818, EC 5.4.2.8). Catalysed by phosphomannomutase: Runsl_1103.
D-Mannose 1-phosphate <=> GDP-mannose. GTP + D-Mannose 1-phosphate <=> Diphosphate + GDP-mannose (R00885, EC 2.7.7.13). Catalysed by mannose-1-phosphate guanylyltransferase: Runsl_2162.
Anthraniloyl-CoA <=> 2-Methylquinolin-4-ol. Anthraniloyl-CoA + 2 Malonyl-CoA <=> 2-Methylquinolin-4-ol + 3 CO2 + 3 CoA (R12049, EC 2.3.1.-). Catalysed by acyl carrier protein: Runsl_0724, Runsl_1996.
Indoleglycerol phosphate <=> Indole. Indoleglycerol phosphate <=> Indole + D-Glyceraldehyde 3-phosphate (R02340, EC 4.2.1.20). Catalysed by tryptophan synthase alpha chain: Runsl_4655; tryptophan synthase beta chain: Runsl_2517; tryptophan synthase beta chain: Runsl_0533.
L-Methionine <=> S-Adenosyl-L-methionine. Orthophosphate + Diphosphate + S-Adenosyl-L-methionine <=> ATP + L-Methionine + H2O (R00177, EC 2.5.1.6). Catalysed by S-adenosylmethionine synthetase: Runsl_0389, Runsl_4707.
ADP-glucose <=> Amylose. ADP-glucose + Amylose <=> ADP + Amylose (R02421, EC 2.4.1.21). Catalysed by starch synthase: Runsl_0135.
Amylose <=> Starch (R02110, EC 2.4.1.18). Catalysed by 1,4-alpha-glucan branching enzyme: Runsl_1376, Runsl_1998.
L-Serine <=> O-Acetyl-L-serine. L-Serine + Acetyl-CoA <=> O-Acetyl-L-serine + CoA (R00586, EC 2.3.1.30). Catalysed by serine O-acetyltransferase: Runsl_4517.
L-Arogenate <=> L-Phenylalanine. L-Arogenate <=> L-Phenylalanine + H2O + CO2 (R00691, EC 4.2.1.51). Catalysed by chorismate mutase / prephenate dehydratase: Runsl_3878.
trans,trans-Farnesyl diphosphate <=> di-trans,poly-cis-Undecaprenyl diphosphate. trans,trans-Farnesyl diphosphate + 8 Isopentenyl diphosphate <=> di-trans,poly-cis-Undecaprenyl diphosphate + 8 Diphosphate (R06447, EC 2.5.1.31). Catalysed by undecaprenyl diphosphate synthase: Runsl_2364.
trans,trans-Farnesyl diphosphate <=> all-trans-Octaprenyl diphosphate. trans,trans-Farnesyl diphosphate + 5 Isopentenyl diphosphate <=> all-trans-Octaprenyl diphosphate + 5 Diphosphate (R09248, EC 2.5.1.90). Catalysed by octaprenyl-diphosphate synthase: Runsl_3104.
Acyl-carrier protein + Malonyl-CoA <=> Malonyl-[acyl-carrier protein]. Malonyl-CoA + Acyl-carrier protein <=> CoA + Malonyl-[acyl-carrier protein] (R01626, EC 2.3.1.39). Catalysed by [acyl-carrier-protein] S-malonyltransferase: Runsl_3923.
Acetyl-CoA <=> Malonyl-CoA. ATP + Acetyl-CoA + HCO3- <=> ADP + Orthophosphate + Malonyl-CoA (R00742, EC 6.4.1.2). Catalysed by acetyl-CoA carboxylase, biotin carboxylase subunit: Runsl_2684; acetyl-CoA carboxylase carboxyl transferase subunit alpha: Runsl_4553; acetyl-CoA carboxylase carboxyl transferase subunit beta: Runsl_1775; acetyl-CoA carboxylase biotin carboxyl carrier protein: Runsl_2685.
Acetaldehyde <=> Acetate. Acetaldehyde + NAD+ + H2O <=> Acetate + NADH + H+ (R00710, EC 1.2.1.3). Catalysed by aldehyde dehydrogenase (NAD+): Runsl_2810.
Acetate <=> Acetyl-CoA. ATP + Acetate + CoA <=> AMP + Diphosphate + Acetyl-CoA (R00235, EC 6.2.1.1). Catalysed by acetyl-CoA synthetase: Runsl_2676.
Propanoyl-CoA + Acetyl-CoA <=> 2-Methylacetoacetyl-CoA. Propanoyl-CoA + Acetyl-CoA <=> CoA + 2-Methylacetoacetyl-CoA (R00927, EC 2.3.1.16). Catalysed by acetyl-CoA acyltransferase: Runsl_0602.
cis-beta-D-Glucosyl-2-hydroxycinnamate <=> cis-2-Hydroxycinnamate. cis-beta-D-Glucosyl-2-hydroxycinnamate + H2O <=> cis-2-Hydroxycinnamate + D-Glucose (R04998, EC 3.2.1.21). Catalysed by beta-glucosidase: Runsl_0487.
Acetaldehyde <=> Acetate. Acetaldehyde + NADP+ + H2O <=> Acetate + NADPH + H+ (R00711, EC 1.2.1.-). Catalysed by aldehyde dehydrogenase: Runsl_2605.
Malonyl-CoA <=> Dodecanoyl-[acyl-carrier protein]. Malonyl-CoA + Acetyl-CoA <=> Dodecanoyl-[acyl-carrier protein] (R11671). Catalysed by 3-oxoacyl-[acyl-carrier protein] reductase: Runsl_0477, Runsl_0860, Runsl_1409, Runsl_1917, Runsl_2235, Runsl_4184; enoyl-[acyl-carrier protein] reductase I: Runsl_5185; [acyl-carrier-protein] S-malonyltransferase: Runsl_3923.
L-Aspartate <=> Oxaloacetate. L-Aspartate + 2-Oxoglutarate <=> Oxaloacetate + L-Glutamate (R00355, EC 2.6.1.1). Catalysed by aspartate aminotransferase: Runsl_5113.
Oxaloacetate <=> Phosphoenolpyruvate. ATP + Oxaloacetate <=> ADP + Phosphoenolpyruvate + CO2 (R00341, EC 4.1.1.49). Catalysed by phosphoenolpyruvate carboxykinase (ATP): Runsl_5361.
Pyruvate <=> Phosphoenolpyruvate. ATP + Pyruvate + H2O <=> AMP + Phosphoenolpyruvate + Orthophosphate (R00199, EC 2.7.9.2). Catalysed by pyruvate, water dikinase: Runsl_0444, Runsl_0445.
Pyruvate <=> Phosphoenolpyruvate. ATP + Pyruvate <=> ADP + Phosphoenolpyruvate (R00200, EC 2.7.1.40). Catalysed by pyruvate kinase: Runsl_0760.
Pyruvate <=> Acetyl-CoA. Pyruvate + CoA + NAD+ <=> Acetyl-CoA + CO2 + NADH + H+ (R00209, EC 1.2.1.104). Catalysed by pyruvate dehydrogenase E1 component subunit alpha: Runsl_5450; pyruvate dehydrogenase E1 component subunit beta: Runsl_0715; dihydrolipoyl dehydrogenase: Runsl_1146, Runsl_3005; pyruvate dehydrogenase E2 component (dihydrolipoyllysine-residue acetyltransferase): Runsl_0230.
Pyruvate <=> Acetyl-CoA. 2 Reduced ferredoxin + Acetyl-CoA + CO2 + 2 H+ <=> 2 Oxidized ferredoxin + Pyruvate + CoA (R01196, EC 1.2.7.11). Catalysed by 2-oxoglutarate/2-oxoacid ferredoxin oxidoreductase subunit alpha: Runsl_4913; 2-oxoglutarate/2-oxoacid ferredoxin oxidoreductase subunit beta: Runsl_4910.
Sinapyl alcohol <=> Syringyl lignin (R03919, EC 1.11.1.21). Catalysed by catalase-peroxidase: Runsl_3094.
L-Tyrosine <=> 3-(4-Hydroxyphenyl)pyruvate. L-Tyrosine + 2-Oxoglutarate <=> 3-(4-Hydroxyphenyl)pyruvate + L-Glutamate (R00734, EC 2.6.1.1, 2.6.1.9). Catalysed by aspartate aminotransferase: Runsl_5113; histidinol-phosphate aminotransferase: Runsl_2823, Runsl_3814, Runsl_4880, Runsl_4883.
Coniferyl alcohol <=> Guaiacyl lignin (R02596, EC 1.11.1.21). Catalysed by catalase-peroxidase: Runsl_3094.
4-Coumaryl alcohol <=> p-Hydroxyphenyl lignin (R04007, EC 1.11.1.21). Catalysed by catalase-peroxidase: Runsl_3094.
all-trans-Neurosporene <=> beta-Zeacarotene (R04801, EC 5.5.1.19). Catalysed by lycopene beta-cyclase: Runsl_0235, Runsl_4034.
Dimethylallyl diphosphate <=> tRNA containing 6-isopentenyladenosine. Dimethylallyl diphosphate + tRNA adenine <=> Diphosphate + tRNA containing 6-isopentenyladenosine (R01122, EC 2.5.1.75). Catalysed by tRNA dimethylallyltransferase: Runsl_4788, Runsl_5560.
Dimethylallyl diphosphate <=> 1-Hydroxy-2-methyl-2-butenyl 4-diphosphate. Dimethylallyl diphosphate + 2 Oxidized ferredoxin + H2O <=> 1-Hydroxy-2-methyl-2-butenyl 4-diphosphate + 2 Reduced ferredoxin + 2 H+ (R08210, EC 1.17.7.4). Catalysed by 4-hydroxy-3-methylbut-2-en-1-yl diphosphate reductase: Runsl_2207.
Menaquinone <=> Menaquinol. Menaquinone + H+ + NADH <=> Menaquinol + NAD+ (R02964, EC 1.6.5.2). Catalysed by NAD(P)H dehydrogenase (quinone): Runsl_5072.
Phenazine-1-carboxylate <=> 1-Hydroxyphenazine. Phenazine-1-carboxylate + NADH + Oxygen + H+ <=> 1-Hydroxyphenazine + NAD+ + CO2 + H2O (R11578, EC 1.14.13.218). Catalysed by 5-methylphenazine-1-carboxylate 1-monooxygenase: Runsl_0519.
Phylloquinol <=> Phylloquinone. Phylloquinone + NADH + H+ <=> Phylloquinol + NAD+ (R03816, EC 1.6.5.2). Catalysed by NAD(P)H dehydrogenase (quinone): Runsl_5072.
L-Valine <=> 3-Methyl-2-oxobutanoic acid. L-Valine + Pyruvate <=> 3-Methyl-2-oxobutanoic acid + L-Alanine (R01215, EC 2.6.1.66). Catalysed by alanine-synthesizing transaminase: Runsl_4857.
2-Oxoglutarate <=> Succinyl-CoA. 2 Reduced ferredoxin + Succinyl-CoA + CO2 + 2 H+ <=> 2 Oxidized ferredoxin + 2-Oxoglutarate + CoA (R01197, EC 1.2.7.11, 1.2.7.3). Catalysed by 2-oxoglutarate/2-oxoacid ferredoxin oxidoreductase subunit alpha: Runsl_4913; 2-oxoglutarate/2-oxoacid ferredoxin oxidoreductase subunit beta: Runsl_4910.
2-Oxoglutarate <=> Succinyl-CoA. 2-Oxoglutarate + CoA + NAD+ <=> Succinyl-CoA + CO2 + NADH + H+ (R08549, EC 1.2.1.105). Catalysed by 2-oxoglutarate dehydrogenase E1 component: Runsl_3003; dihydrolipoyl dehydrogenase: Runsl_1146, Runsl_3005; 2-oxoglutarate dehydrogenase E2 component (dihydrolipoamide succinyltransferase): Runsl_3004, Runsl_5366.
L-Glutamate <=> 2-Oxoglutarate. 2 L-Glutamate + NADP+ <=> L-Glutamine + 2-Oxoglutarate + NADPH + H+ (R00114, EC 1.4.1.13). Catalysed by glutamate synthase (NADPH) large chain: Runsl_4388; glutamate synthase (NADPH) small chain: Runsl_4387.
L-Glutamate <=> L-Glutamyl 5-phosphate. ATP + L-Glutamate <=> ADP + L-Glutamyl 5-phosphate (R00239, EC 2.7.2.11). Catalysed by glutamate 5-kinase: Runsl_2647.
N-Acetyl-L-glutamate <=> N-Acetyl-L-glutamate 5-phosphate. ATP + N-Acetyl-L-glutamate <=> ADP + N-Acetyl-L-glutamate 5-phosphate (R02649, EC 2.7.2.8). Catalysed by acetylglutamate kinase: Runsl_1472.
Uroporphyrinogen I <=> Coproporphyrinogen I. Uroporphyrinogen I <=> Coproporphyrinogen I + 4 CO2 (R04972, EC 4.1.1.37). Catalysed by uroporphyrinogen decarboxylase: Runsl_1453.
Protoporphyrin <=> Magnesium protoporphyrin. ATP + Protoporphyrin + Magnesium cation + H2O <=> ADP + Orthophosphate + Magnesium protoporphyrin + 2 H+ (R03877, EC 6.6.1.1). Catalysed by magnesium chelatase subunit I: Runsl_0780.
Heme <=> Heme O. Heme + H2O + trans,trans-Farnesyl diphosphate <=> Heme O + Diphosphate (R07411, EC 2.5.1.141). Catalysed by heme o synthase: Runsl_2971.
Heme O <=> Heme A. Heme O + H2O + 2 Acceptor <=> Heme A + 2 Reduced acceptor (R07412, EC 1.17.99.9). Catalysed by heme a synthase: Runsl_2970.
3-Phospho-D-glycerate <=> 3-Phospho-D-glyceroyl phosphate. ATP + 3-Phospho-D-glycerate <=> ADP + 3-Phospho-D-glyceroyl phosphate (R01512, EC 2.7.2.3). Catalysed by phosphoglycerate kinase: Runsl_2288.
3-Phospho-D-glycerate <=> 3-Phosphonooxypyruvate. 3-Phospho-D-glycerate + NAD+ <=> 3-Phosphonooxypyruvate + NADH + H+ (R01513, EC 1.1.1.95). Catalysed by D-3-phosphoglycerate dehydrogenase / 2-oxoglutarate reductase: Runsl_0073, Runsl_5090.
L-Serine <=> Pyruvate. L-Serine <=> Pyruvate + Ammonia (R00220, EC 4.3.1.17, 4.3.1.19). Catalysed by L-serine dehydratase: Runsl_0589, Runsl_4231; threonine dehydratase: Runsl_0753.
O-Phospho-L-serine <=> 3-Phosphonooxypyruvate. O-Phospho-L-serine + 2-Oxoglutarate <=> 3-Phosphonooxypyruvate + L-Glutamate (R04173, EC 2.6.1.52). Catalysed by phosphoserine aminotransferase: Runsl_2116, Runsl_5622.
L-Cystathionine <=> L-Homocysteine. L-Cystathionine + H2O <=> L-Homocysteine + Ammonia + Pyruvate (R01286, EC 4.4.1.13). Catalysed by cysteine-S-conjugate beta-lyase: Runsl_4639.
L-Homocysteine <=> L-Methionine. 5-Methyltetrahydrofolate + L-Homocysteine <=> Tetrahydrofolate + L-Methionine (R00946, EC 2.1.1.13). Catalysed by 5-methyltetrahydrofolate--homocysteine methyltransferase: Runsl_5296.
2-(2'-Methylthio)ethylmalic acid <=> 3-(2'-Methylthio)ethylmalic acid (R08620, EC 4.2.1.170). Catalysed by 3-isopropylmalate/(R)-2-methylmalate dehydratase large subunit: Runsl_0746.
2-Oxo-5-methylthiopentanoic acid <=> Homomethionine. 2-Oxo-5-methylthiopentanoic acid + L-Amino acid <=> Homomethionine + 2-Oxo acid (R08622, EC 2.6.1.-). Catalysed by branched-chain amino acid aminotransferase: Runsl_2120, Runsl_3138.
L-Homocysteine <=> L-Methionine. 5-Methyltetrahydropteroyltri-L-glutamate + L-Homocysteine <=> Tetrahydropteroyltri-L-glutamate + L-Methionine (R04405, EC 2.1.1.14). Catalysed by 5-methyltetrahydropteroyltriglutamate--homocysteine methyltransferase: Runsl_4794.
D-Glycerate <=> 2-Phospho-D-glycerate. D-Glycerate + ATP <=> 2-Phospho-D-glycerate + ADP (R08572, EC 2.7.1.165). Catalysed by glycerate 2-kinase: Runsl_4870.
2-Phospho-D-glycerate <=> Phosphoenolpyruvate. 2-Phospho-D-glycerate <=> Phosphoenolpyruvate + H2O (R00658, EC 4.2.1.11). Catalysed by enolase 1/2/3: Runsl_4549.
2-Phospho-D-glycerate <=> 3-Phospho-D-glycerate (R01518, EC 5.4.2.12). Catalysed by 2,3-bisphosphoglycerate-independent phosphoglycerate mutase: Runsl_4546.
Ammonia <=> L-Glutamine. L-Glutamine + H2O <=> L-Glutamate + Ammonia (R00256, EC 3.5.1.2, 6.3.5.5). Catalysed by carbamoyl-phosphate synthase large subunit: Runsl_4437; carbamoyl-phosphate synthase small subunit: Runsl_1672; phosphoribosylformylglycinamidine synthase subunit PurQ / glutaminase: Runsl_0710.
L-Proline <=> (S)-1-Pyrroline-5-carboxylate. L-Proline + NAD+ <=> (S)-1-Pyrroline-5-carboxylate + NADH + H+ (R01248, EC 1.5.1.2). Catalysed by pyrroline-5-carboxylate reductase: Runsl_0922.
L-Proline <=> (S)-1-Pyrroline-5-carboxylate. L-Proline + NADP+ <=> (S)-1-Pyrroline-5-carboxylate + NADPH + H+ (R01251, EC 1.5.1.2). Catalysed by pyrroline-5-carboxylate reductase: Runsl_0922.
L-Proline <=> (S)-1-Pyrroline-5-carboxylate. L-Proline + Quinone <=> (S)-1-Pyrroline-5-carboxylate + Hydroquinone (R01253, EC 1.5.5.2). Catalysed by proline dehydrogenase: Runsl_1931.
ATP + Glycerol <=> ADP + sn-Glycerol 3-phosphate (R00847, EC 2.7.1.30). Catalysed by glycerol kinase: Runsl_3741.
Links D-Glyceraldehyde and D-Glycerate. D-Glyceraldehyde + NAD+ + H2O <=> D-Glycerate + NADH + H+ (R01752, EC 1.2.1.3). Catalysed by aldehyde dehydrogenase (NAD+): Runsl_2810.
CDP-diacylglycerol <=> Phosphatidylserine. CDP-diacylglycerol + L-Serine <=> CMP + Phosphatidylserine (R01800, EC 2.7.8.8). Catalysed by CDP-diacylglycerol---serine O-phosphatidyltransferase: Runsl_3788.
Phosphatidylserine <=> Phosphatidylethanolamine. Phosphatidylserine <=> Phosphatidylethanolamine + CO2 (R02055, EC 4.1.1.65). Catalysed by phosphatidylserine decarboxylase: Runsl_4317.
Phosphatidate <=> CDP-diacylglycerol. CTP + Phosphatidate <=> Diphosphate + CDP-diacylglycerol (R01799, EC 2.7.7.41). Catalysed by phosphatidate cytidylyltransferase: Runsl_3012.
Phosphatidate <=> 1-Acyl-sn-glycerol 3-phosphate. Phosphatidate + CoA <=> 1-Acyl-sn-glycerol 3-phosphate + Acyl-CoA (R02241, EC 2.3.1.51). Catalysed by 1-acyl-sn-glycerol-3-phosphate acyltransferase: Runsl_2031, Runsl_2493.
Phosphatidylcholine <=> 1,2-Diacyl-sn-glycerol. Phosphatidylcholine + H2O <=> 1,2-Diacyl-sn-glycerol + Choline phosphate (R01312, EC 3.1.4.3). Catalysed by phospholipase C: Runsl_5484.
Phosphatidylethanolamine <=> 1,2-Diacyl-sn-glycerol. Phosphatidylethanolamine + H2O <=> 1,2-Diacyl-sn-glycerol + Ethanolamine phosphate (R02052, EC 3.1.4.3). Catalysed by phospholipase C: Runsl_5484.
ADP <=> ATP. ATP + NDP <=> ADP + Nucleoside triphosphate (R00331, EC 2.7.4.6). Catalysed by nucleoside-diphosphate kinase: Runsl_2377.
L-Ornithine <=> L-Glutamate 5-semialdehyde. L-Ornithine + 2-Oxoglutarate <=> L-Glutamate 5-semialdehyde + L-Glutamate (R00667, EC 2.6.1.13). Catalysed by ornithine--oxo-acid transaminase: Runsl_0659.
L-Glutamate 5-semialdehyde <=> L-Glutamyl 5-phosphate. L-Glutamate 5-semialdehyde + Orthophosphate + NADP+ <=> L-Glutamyl 5-phosphate + NADPH + H+ (R03313, EC 1.2.1.41). Catalysed by glutamate-5-semialdehyde dehydrogenase: Runsl_0913.
N-Acetyl-L-glutamate 5-semialdehyde <=> N-Acetyl-L-glutamate 5-phosphate. N-Acetyl-L-glutamate 5-semialdehyde + Orthophosphate + NADP+ <=> N-Acetyl-L-glutamate 5-phosphate + NADPH + H+ (R03443, EC 1.2.1.38). Catalysed by N-acetyl-gamma-glutamyl-phosphate reductase: Runsl_4643.
sn-Glycerol 3-phosphate <=> Glycerone phosphate. sn-Glycerol 3-phosphate + NAD+ <=> Glycerone phosphate + NADH + H+ (R00842, EC 1.1.1.94). Catalysed by glycerol-3-phosphate dehydrogenase (NAD(P)+): Runsl_3816.
sn-Glycerol 3-phosphate <=> Glycerone phosphate. sn-Glycerol 3-phosphate + NADP+ <=> Glycerone phosphate + NADPH + H+ (R00844, EC 1.1.1.94). Catalysed by glycerol-3-phosphate dehydrogenase (NAD(P)+): Runsl_3816.
sn-Glycerol 3-phosphate <=> Glycerone phosphate. sn-Glycerol 3-phosphate + FAD <=> Glycerone phosphate + FADH2 (R00848, EC 1.1.5.3). Catalysed by glycerol-3-phosphate dehydrogenase: Runsl_4560.
sn-Glycerol 3-phosphate <=> 1-Acyl-sn-glycerol 3-phosphate. sn-Glycerol 3-phosphate + Acyl-CoA <=> 1-Acyl-sn-glycerol 3-phosphate + CoA (R00851, EC 2.3.1.15). Catalysed by glycerol-3-phosphate O-acyltransferase / dihydroxyacetone phosphate acyltransferase: Runsl_3687.
sn-Glycerol 3-phosphate <=> 1-Acyl-sn-glycerol 3-phosphate. Acyl phosphate + sn-Glycerol 3-phosphate <=> 1-Acyl-sn-glycerol 3-phosphate + Orthophosphate (R12241, EC 2.3.1.275). Catalysed by acyl phosphate:glycerol-3-phosphate acyltransferase: Runsl_2231.
D-Ribulose 5-phosphate <=> D-Xylulose 5-phosphate (R01529, EC 5.1.3.1). Catalysed by ribulose-phosphate 3-epimerase: Runsl_4397.
2-Polyprenyl-6-methoxy-1,4-benzoquinone <=> 2-Polyprenyl-3-methyl-6-methoxy-1,4-benzoquinone. 2-Polyprenyl-6-methoxy-1,4-benzoquinone + S-Adenosyl-L-methionine <=> 2-Polyprenyl-3-methyl-6-methoxy-1,4-benzoquinone + S-Adenosyl-L-homocysteine (R08774). Catalysed by demethylmenaquinone methyltransferase / 2-methoxy-6-polyprenyl-1,4-benzoquinol methylase: Runsl_1723.
D-Fructose 6-phosphate <=> D-Fructose 1,6-bisphosphate. ATP + D-Fructose 6-phosphate <=> ADP + D-Fructose 1,6-bisphosphate (R00756, EC 2.7.1.11). Catalysed by 6-phosphofructokinase 1: Runsl_0094; 6-phosphofructokinase 2: Runsl_0663.
D-Fructose 1,6-bisphosphate <=> Glycerone phosphate + D-Glyceraldehyde 3-phosphate (R01068, EC 4.1.2.13). Catalysed by fructose-bisphosphate aldolase, class II: Runsl_2592.
